Histidine metabolism in an organism or community that the file does not name
Subsystem of B3R10 (sirno/niche_expansion_data), a genome-scale metabolic model of an organism or community that the file does not name. It holds 14 reactions and 14 genes.
The model file names no subsystems; reactions are grouped by the subsystem or pathway that their identifiers have in BiGG, VMH, KEGG or MetaCyc, so a group may be only a fragment of its pathway.

reaction | equation | compartment | EC | gene rule | PMID
ALLTAHr: Allantoate amidinohydrolase  reversible | Allantoate + H2O <=> (-)-Ureidoglycolate + Urea | cytosol | 3.5.3.4 | - | -
PRPPS: Phosphoribosylpyrophosphate synthetase | ATP + Alpha-D-Ribose 5-phosphate <=> AMP + H+ + 5-Phospho-alpha-D-ribose 1-diphosphate | cytosol | 2.7.6.1 | SEED_fig_6666666_304745_peg_1486 or SEED_fig_6666666_304745_peg_301 | -
ATPPRT: ATP phosphoribosyltransferase | ATP + 5-Phospho-alpha-D-ribose 1-diphosphate => Diphosphate + 1-(5-Phosphoribosyl)-ATP | cytosol | 2.4.2.17 | SEED_fig_6666666_304745_peg_345 | -
PRATPP: Phosphoribosyl-ATP pyrophosphatase | H2O + 1-(5-Phosphoribosyl)-ATP => H+ + Diphosphate + 1-(5-Phosphoribosyl)-AMP | cytosol | 3.6.1.31 | SEED_fig_6666666_304745_peg_493 | -
PRAMPC: Phosphoribosyl-AMP cyclohydrolase | H2O + 1-(5-Phosphoribosyl)-AMP => 1-(5-Phosphoribosyl)-5-[(5-phosphoribosylamino)methylideneamino]imidazole-4-carboxamide | cytosol | 3.5.4.19 | SEED_fig_6666666_304745_peg_493 | -
PRMICI: 1-(5-phosphoribosyl)-5-[(5-phosphoribosylamino)methylideneamino)imidazole-4-carboxamide isomerase | 1-(5-Phosphoribosyl)-5-[(5-phosphoribosylamino)methylideneamino]imidazole-4-carboxamide <=> 5-[(5-phospho-1-deoxyribulos-1-ylamino)methylideneamino]-1-(5-phosphoribosyl)imidazole-4-carboxamide | cytosol | 5.3.1.16 | SEED_fig_6666666_304745_peg_350 | -
IG3PS: Imidazole-glycerol-3-phosphate synthase | L-Glutamine + 5-[(5-phospho-1-deoxyribulos-1-ylamino)methylideneamino]-1-(5-phosphoribosyl)imidazole-4-carboxamide => 5-Amino-1-(5-Phospho-D-ribosyl)imidazole-4-carboxamide + D-erythro-1-(Imidazol-4-yl)glycerol 3-phosphate + L-Glutamate + H+ | cytosol | 4.1.3.- | SEED_fig_6666666_304745_peg_349 and SEED_fig_6666666_304745_peg_823 | -
IGPDH: Imidazoleglycerol-phosphate dehydratase | D-erythro-1-(Imidazol-4-yl)glycerol 3-phosphate => H2O + 3-(Imidazol-4-yl)-2-oxopropyl phosphate | cytosol | 4.2.1.19 | SEED_fig_6666666_304745_peg_348 | -
HSTPT: Histidinol-phosphate transaminase | L-Glutamate + 3-(Imidazol-4-yl)-2-oxopropyl phosphate => 2-Oxoglutarate + L-Histidinol phosphate | cytosol | 2.6.1.9 | SEED_fig_6666666_304745_peg_347 | -
HISTP: Histidinol-phosphatase | H2O + L-Histidinol phosphate => L-Histidinol + Phosphate | cytosol | 3.1.3.15 | SEED_fig_6666666_304745_peg_348 | -
HISTD: Histidinol dehydrogenase | H2O + L-Histidinol + 2 NAD+ => 3 H+ + L-Histidine + 2 NADH | cytosol | 1.1.1.23 | SEED_fig_6666666_304745_peg_346 | -
HISDr: Histidase r | L-Histidine => Ammonium + Urocanate | cytosol | 4.3.1.3 | SEED_fig_6666666_304745_peg_2612 | -
URCN: Urocanase | H2O + Urocanate => 4-Imidazolone-5-propanoate | cytosol | 4.2.1.49 | SEED_fig_6666666_304745_peg_2611 | -
IZPN: Imidazolonepropionase | H2O + 4-Imidazolone-5-propanoate => H+ + N-Formimidoyl-L-glutamate | cytosol | 3.5.2.7 | SEED_fig_6666666_304745_peg_2609 or SEED_fig_6666666_304745_peg_628 | -